AGORA2 Lactobacillus acidophilus ATCC 4796: Citric acid cycle
Organism: Lactobacillus acidophilus ATCC 4796
5 reactions and 6 genes.
Reactions are grouped by the subsystem they have in other AGORA2 strains.

1. Citrate Lyase, EC 4.1.3.6
   Citrate -> Acetate + Oxaloacetate  (cytoplasm)
   Genes: 525306.3.peg.590 and 525306.3.peg.591 and 525306.3.peg.592

2. phosphoenolpyruvate carboxykinase, EC 4.1.1.49
   ATP + Oxaloacetate -> ADP + CO2 + Phosphoenolpyruvate  (cytoplasm)
   Genes: 525306.3.156_20.peg

3. fumarate reductase, EC 1.3.99.1
   Fumarate + Ubiquinol-8 -> Ubiquinone-8 + Succinate  (cytoplasm)

4. Fumarase, EC 4.2.1.2
   Fumarate + H2O <-> L-malate  (cytoplasm)
   Genes: 525306.3.581_36.peg

5. malic enzyme (NAD), EC 1.1.1.38
   L-malate + NAD+ -> CO2 + NADH + Pyruvate  (cytoplasm)
   Genes: 525306.3.peg.778